# Sulfoquinovose metabolism - Shigella flexneri 8401 (serotype 5b)
KEGG pathway sfv00566
Organism: Shigella flexneri 8401 (serotype 5b) (Prokaryotes > Bacteria > Enterobacteria > Shigella)
Derived from the reference map by orthology, which does not show that the pathway is active here.

Sulfoquinovose degradation, sulfoglycolytic Embden-Meyerhof pathway, beta-sulfoquinovose => (S)-DHPS (module M01049, complete in this genome):
1. 6-Sulfo-beta-D-quinovose <=> 6-Deoxy-6-sulfo-D-fructose (R10765, EC 5.3.1.31). Catalysed by sulfoquinovose isomerase: yihS (SFV_3619).
2. 6-Deoxy-6-sulfo-D-fructose => 6-Deoxy-6-sulfo-D-fructose 1-phosphate. ATP + 6-Deoxy-6-sulfo-D-fructose <=> ADP + 6-Deoxy-6-sulfo-D-fructose 1-phosphate (R10970, EC 2.7.1.184). Catalysed by sulfofructose kinase: yihV (SFV_3616).
3. 6-Deoxy-6-sulfo-D-fructose 1-phosphate => (2S)-3-Sulfolactaldehyde. 6-Deoxy-6-sulfo-D-fructose 1-phosphate <=> Glycerone phosphate + (2S)-3-Sulfolactaldehyde (R10760, EC 4.1.2.57). Catalysed by sulfofructosephosphate aldolase: yihT (SFV_3618).
4. (2S)-3-Sulfolactaldehyde => (2S)-2,3-Dihydroxypropane-1-sulfonate. (2S)-2,3-Dihydroxypropane-1-sulfonate + NAD+ <=> (2S)-3-Sulfolactaldehyde + NADH + H+ (R10719, EC 1.1.1.373). Catalysed by 4-hydroxybutyrate dehydrogenase / sulfolactaldehyde 3-reductase: yihU (SFV_3617).

Further reactions:
(2R)-3-Sulfolactate <=> 3-Sulfopyruvate. (2R)-3-Sulfolactate + NAD+ <=> 3-Sulfopyruvate + NADH + H+ (R07136, EC 1.1.1.37). Catalysed by malate dehydrogenase: mdh (SFV_3263).

Other genes on the map:
yihQ (SFV_3621): putative glycosidase [K15922; EC 3.2.1.199]
yihR (SFV_3620): putative aldose-1-epimerase [K28636; EC 5.1.3.43]

Modules complete in this genome:
Sulfoquinovose degradation, sulfoglycolytic Embden-Meyerhof pathway, beta-sulfoquinovose => (S)-DHPS (M01049)
